One subsystem of SRR9220471.asm1 (Gibbons-Lab/2021_microbiome_course_data), a genome-scale metabolic model of an organism or community that the file does not name: 5 reactions and 3 genes.
The model file names no subsystems; reactions are grouped by the subsystem or pathway that their identifiers have in BiGG, VMH, KEGG or MetaCyc, so a group may be only a fragment of its pathway.

- L 2 Aminoadipate 6 semialdehyde + H2O + Nicotinamide adenine dinucleotide -> L 2 Aminoadipate + 2 H+ + Nicotinamide adenine dinucleotide - reduced in the cytosol. L-aminoadipate-semialdehyde dehydrogenase (NADH) (EC 1.2.1.31), no gene assigned.
- 2 Oxoadipate + L-Glutamate <-> L 2 Aminoadipate + 2-Oxoglutarate in the cytosol. 2 aminoadipate transaminase (EC 2.6.1.39), encoded by k141_15_261 or k141_21_159.
- ATP + Coenzyme A + Glutarate -> ADP + Glutaryl-CoA mitochondria + Phosphate in the cytosol. Glutaryl-CoA synthetase (EC 6.2.1.6), encoded by k141_21_128.
- S-Glutaryldihydrolipoamide + Coenzyme A <-> Dihydrolipoamide + Glutaryl-CoA mitochondria in the cytosol. Glutaryl CoAdihydrolipoamide S succinyltransferase (EC 2.3.1.61), no gene assigned.
- 2 Oxoadipate + H+ + Lipoamide -> S-Glutaryldihydrolipoamide + CO2 in the cytosol. 2 Oxoadipatelipoamde 2 oxidoreductase decarboxylating and acceptor succinylating (EC 1.2.4.2), no gene assigned.

Subsystem: Lysine metabolism